One subsystem of bin8.mdl (vicru93/Community-scale-metabolic-modelling-in-AD), a genome-scale metabolic model of an organism or community that the file does not name: 17 reactions and 26 genes.
The model file names no subsystems; reactions are grouped by the subsystem or pathway that their identifiers have in BiGG, VMH, KEGG or MetaCyc, so a group may be only a fragment of its pathway.

1. ATP:shikimate 3-phosphotransferase, EC 2.7.1.71
   ATP + Shikimate → ADP + H+ + 3-phosphoshikimate  (cytosol)
   Genes: bin8_SPAdes_re-assembly_contigs.fa_assembly.RAST.CDS.1062 and bin8_SPAdes_re-assembly_contigs.fa_assembly.RAST.CDS.1062_mRNA

2. Shikimate:NADP+ 3-oxidoreductase, EC 1.1.1.282, 1.1.1.25
   NADP + Shikimate ⇌ NADPH + H+ + 3-Dehydroshikimate  (cytosol)
   Genes: bin8_SPAdes_re-assembly_contigs.fa_assembly.RAST.CDS.242_mRNA and bin8_SPAdes_re-assembly_contigs.fa_assembly.RAST.CDS.242

3. 5-O-(1-Carboxyvinyl)-3-phosphoshikimate phosphate-lyase (chorismate-forming), EC 4.2.3.5
   5-O--1-Carboxyvinyl-3-phosphoshikimate → Phosphate + Chorismate  (cytosol)
   Genes: bin8_SPAdes_re-assembly_contigs.fa_assembly.RAST.CDS.199_mRNA and bin8_SPAdes_re-assembly_contigs.fa_assembly.RAST.CDS.199

4. Chorismate pyruvate-lyase (amino-accepting), EC 4.1.3.27
   L-Glutamine + Chorismate → Pyruvate + L-Glutamate + H+ + Anthranilate  (cytosol)
   Genes: bin8_SPAdes_re-assembly_contigs.fa_assembly.RAST.CDS.1607 and bin8_SPAdes_re-assembly_contigs.fa_assembly.RAST.CDS.280 and bin8_SPAdes_re-assembly_contigs.fa_assembly.RAST.CDS.281 and bin8_SPAdes_re-assembly_contigs.fa_assembly.RAST.CDS.280_mRNA and bin8_SPAdes_re-assembly_contigs.fa_assembly.RAST.CDS.1607_mRNA

5. N-(5-Phospho-D-ribosyl)anthranilate:pyrophosphate phosphoribosyl-transferase, EC 2.4.2.18
   Anthranilate + PRPP → PPi + H+ + N-5-phosphoribosyl-anthranilate  (cytosol)
   Genes: bin8_SPAdes_re-assembly_contigs.fa_assembly.RAST.CDS.282 and bin8_SPAdes_re-assembly_contigs.fa_assembly.RAST.CDS.282_mRNA

6. N-(5-Phospho-beta-D-ribosyl)anthranilate ketol-isomerase, EC 5.3.1.24
   N-5-phosphoribosyl-anthranilate ⇌ 1-(2-carboxyphenylamino)-1-deoxyribulose 5-phosphate  (cytosol)
   Genes: bin8_SPAdes_re-assembly_contigs.fa_assembly.RAST.CDS.545 and bin8_SPAdes_re-assembly_contigs.fa_assembly.RAST.CDS.545_mRNA

7. 1-(2-Carboxyphenylamino)-1-deoxy-D-ribulose-5-phosphate carboxy-lyase(cyclizing), EC 4.1.1.48
   H+ + 1-(2-carboxyphenylamino)-1-deoxyribulose 5-phosphate → H2O + CO2 + Indoleglycerol phosphate  (cytosol)
   Genes: bin8_SPAdes_re-assembly_contigs.fa_assembly.RAST.CDS.283 and bin8_SPAdes_re-assembly_contigs.fa_assembly.RAST.CDS.283_mRNA

8. (1S,2R)-1-C-(indol-3-yl)glycerol 3-phosphate D-glyceraldehyde-3-phosphate-lyase, EC 4.1.2.8, 4.2.1.20
   Indoleglycerol phosphate ⇌ Glyceraldehyde3-phosphate + indol  (cytosol)
   Genes: bin8_SPAdes_re-assembly_contigs.fa_assembly.RAST.CDS.546_mRNA and bin8_SPAdes_re-assembly_contigs.fa_assembly.RAST.CDS.546

9. L-serine hydro-lyase (adding indole; L-tryptophan-forming), EC 4.2.1.122, 4.2.1.20
   L-Serine + indol → H2O + L-Tryptophan  (cytosol)
   Genes: bin8_SPAdes_re-assembly_contigs.fa_assembly.RAST.CDS.546_mRNA and bin8_SPAdes_re-assembly_contigs.fa_assembly.RAST.CDS.546

10. Chorismate pyruvatemutase, EC 5.4.99.5
   Chorismate → Prephenate  (cytosol)
   Genes: (bin8_SPAdes_re-assembly_contigs.fa_assembly.RAST.CDS.1269 and bin8_SPAdes_re-assembly_contigs.fa_assembly.RAST.CDS.1269_mRNA) or bin8_SPAdes_re-assembly_contigs.fa_assembly.RAST.CDS.1267

11. Prephenate:NAD+ oxidoreductase(decarboxylating), EC 1.3.1.12
   NAD + Prephenate → NADH + CO2 + p-hydroxyphenylpyruvate  (cytosol)
   Genes: bin8_SPAdes_re-assembly_contigs.fa_assembly.RAST.CDS.1266

12. Prephenate:NADP+ oxidoreductase(decarboxylating), EC 1.3.1.13
   NADP + Prephenate → NADPH + CO2 + p-hydroxyphenylpyruvate  (cytosol)
   Genes: bin8_SPAdes_re-assembly_contigs.fa_assembly.RAST.CDS.1266

13. prephenate hydro-lyase (decarboxylating; phenylpyruvate-forming), EC 4.2.1.51, 4.2.1.91
   H+ + Prephenate → H2O + CO2 + Phenylpyruvate  (cytosol)
   Genes: (bin8_SPAdes_re-assembly_contigs.fa_assembly.RAST.CDS.1269 and bin8_SPAdes_re-assembly_contigs.fa_assembly.RAST.CDS.1269_mRNA) or bin8_SPAdes_re-assembly_contigs.fa_assembly.RAST.CDS.1267

14. L-arogenate:2-oxoglutarate aminotransferase, EC 2.6.1.78, 2.6.1.57
   Oxaloacetate + Pretyrosine ⇌ L-Aspartate + Prephenate  (cytosol)
   Genes: bin8_SPAdes_re-assembly_contigs.fa_assembly.RAST.CDS.1268

15. chorismate pyruvate-lyase (amino-accepting; anthranilate-forming), EC 4.1.3.27
   NH3 + Chorismate → H2O + Pyruvate + H+ + Anthranilate  (cytosol)
   Genes: bin8_SPAdes_re-assembly_contigs.fa_assembly.RAST.CDS.1607 and bin8_SPAdes_re-assembly_contigs.fa_assembly.RAST.CDS.280 and bin8_SPAdes_re-assembly_contigs.fa_assembly.RAST.CDS.281 and bin8_SPAdes_re-assembly_contigs.fa_assembly.RAST.CDS.280_mRNA and bin8_SPAdes_re-assembly_contigs.fa_assembly.RAST.CDS.1607_mRNA

16. 3-Dehydroquinate hydro-lyase, EC 4.2.1.10
   5-Dehydroquinate → H2O + 3-Dehydroshikimate  (cytosol)
   Genes: bin8_SPAdes_re-assembly_contigs.fa_assembly.RAST.CDS.1443_mRNA and bin8_SPAdes_re-assembly_contigs.fa_assembly.RAST.CDS.1443

17. Phosphoenolpyruvate:D-erythrose-4-phosphate C-(1-carboxyvinyl)transferase (phosphate hydrolysing, 2-carboxy-2-oxoethyl-forming), EC 2.5.1.54, 4.1.2.15
   H2O + Phosphoenolpyruvate + D-Erythrose4-phosphate → Phosphate + DAHP  (cytosol)
   Genes: bin8_SPAdes_re-assembly_contigs.fa_assembly.RAST.CDS.1267

Genes: bin8_SPAdes_re-assembly_contigs.fa_assembly.RAST.CDS.546_mRNA, bin8_SPAdes_re-assembly_contigs.fa_assembly.RAST.CDS.546, bin8_SPAdes_re-assembly_contigs.fa_assembly.RAST.CDS.1062, bin8_SPAdes_re-assembly_contigs.fa_assembly.RAST.CDS.1062_mRNA, bin8_SPAdes_re-assembly_contigs.fa_assembly.RAST.CDS.1266, bin8_SPAdes_re-assembly_contigs.fa_assembly.RAST.CDS.1607, bin8_SPAdes_re-assembly_contigs.fa_assembly.RAST.CDS.280, bin8_SPAdes_re-assembly_contigs.fa_assembly.RAST.CDS.281, bin8_SPAdes_re-assembly_contigs.fa_assembly.RAST.CDS.280_mRNA, bin8_SPAdes_re-assembly_contigs.fa_assembly.RAST.CDS.1607_mRNA, bin8_SPAdes_re-assembly_contigs.fa_assembly.RAST.CDS.1269, bin8_SPAdes_re-assembly_contigs.fa_assembly.RAST.CDS.1269_mRNA, bin8_SPAdes_re-assembly_contigs.fa_assembly.RAST.CDS.1267, bin8_SPAdes_re-assembly_contigs.fa_assembly.RAST.CDS.242_mRNA, bin8_SPAdes_re-assembly_contigs.fa_assembly.RAST.CDS.242, bin8_SPAdes_re-assembly_contigs.fa_assembly.RAST.CDS.199_mRNA, bin8_SPAdes_re-assembly_contigs.fa_assembly.RAST.CDS.199, bin8_SPAdes_re-assembly_contigs.fa_assembly.RAST.CDS.1268, bin8_SPAdes_re-assembly_contigs.fa_assembly.RAST.CDS.545, bin8_SPAdes_re-assembly_contigs.fa_assembly.RAST.CDS.545_mRNA, bin8_SPAdes_re-assembly_contigs.fa_assembly.RAST.CDS.282, bin8_SPAdes_re-assembly_contigs.fa_assembly.RAST.CDS.282_mRNA, bin8_SPAdes_re-assembly_contigs.fa_assembly.RAST.CDS.1443_mRNA, bin8_SPAdes_re-assembly_contigs.fa_assembly.RAST.CDS.1443, bin8_SPAdes_re-assembly_contigs.fa_assembly.RAST.CDS.283, bin8_SPAdes_re-assembly_contigs.fa_assembly.RAST.CDS.283_mRNA

Subsystem: Phenylalanine, tyrosine and tryptophan biosynthesis